Pathway: Inositol phosphate metabolism - Streptococcus pneumoniae TIGR4 (virulent serotype 4)
KEGG pathway spn00562
Organism: Streptococcus pneumoniae TIGR4 (virulent serotype 4) (Prokaryotes > Bacteria > Bacilli > Streptococcus)
Genes are placed on KEGG's reference pathway by orthology. The organism may not use every step.
Class: Metabolism > Carbohydrate metabolism

Reactions
* 1D-myo-Inositol 3-phosphate => myo-Inositol. 1D-myo-Inositol 3-phosphate + H2O <=> myo-Inositol + Orthophosphate (R01187, EC 3.1.3.25). Catalysed by myo-inositol-1(or 4)-monophosphatase: SP_1403.
* Inositol 1-phosphate => myo-Inositol. Inositol 1-phosphate + H2O <=> myo-Inositol + Orthophosphate (R01185, EC 3.1.3.25). Catalysed by myo-inositol-1(or 4)-monophosphatase: SP_1403.
* Glycerone phosphate => D-Glyceraldehyde 3-phosphate. D-Glyceraldehyde 3-phosphate <=> Glycerone phosphate (R01015, EC 5.3.1.1). Catalysed by triosephosphate isomerase (TIM): tpi (SP_1574).
* myo-Inositol 4-phosphate => myo-Inositol. myo-Inositol 4-phosphate + H2O <=> myo-Inositol + Orthophosphate (R01186, EC 3.1.3.25). Catalysed by myo-inositol-1(or 4)-monophosphatase: SP_1403.
